A KEGG organism pathway
Organism: Bifidobacterium adolescentis 22L (Prokaryotes > Bacteria > Actinomycetota > Bifidobacterium)
Projected from a reference pathway through KEGG orthologs, so not all of it need apply to this organism.

Reactions
* Acetyl-CoA => Malonyl-CoA. ATP + Acetyl-CoA + HCO3- <=> ADP + Orthophosphate + Malonyl-CoA (R00742, EC 6.4.1.2). Catalysed by acetyl-CoA/propionyl-CoA/long-chain acyl-CoA carboxylase, biotin carboxylase, biotin carboxyl carrier protein: BADO_0262.
* Malonyl-CoA + Acyl-carrier protein => Malonyl-[acyl-carrier protein]. Malonyl-CoA + Acyl-carrier protein <=> CoA + Malonyl-[acyl-carrier protein] (R01626, EC 2.3.1.-). Catalysed by fatty acid synthase, bacteria type: BADO_0264.
* Very-long-chain acyl-CoA => Very-long-chain alpha-carboxyacyl-CoA. ATP + Very-long-chain acyl-CoA + HCO3- <=> ADP + Orthophosphate + Very-long-chain alpha-carboxyacyl-CoA (R13256, EC 6.4.1.-). Catalysed by acetyl-CoA/propionyl-CoA/long-chain acyl-CoA carboxylase, biotin carboxylase, biotin carboxyl carrier protein: BADO_0262.
* Apo-[acyl-carrier protein] => Acyl-carrier protein. CoA + Apo-[acyl-carrier protein] <=> Adenosine 3',5'-bisphosphate + Acyl-carrier protein (R01625, EC 2.7.8.7). Catalysed by holo-[acyl-carrier protein] synthase: BADO_0265.

This pathway is Mycolic acid biosynthesis - Bifidobacterium adolescentis 22L.
KEGG pathway badl00074
Class: Metabolism > Lipid metabolism
